# Purine metabolism - Klebsiella pneumoniae subsp. rhinoscleromatis SB3432
KEGG pathway kpr00230
Organism: Klebsiella pneumoniae subsp. rhinoscleromatis SB3432 (Prokaryotes > Bacteria > Enterobacteria > Klebsiella)
The steps and any description are KEGG's general ones. This genome's genes are matched to them by orthology.
Class: Metabolism > Nucleotide metabolism

De novo purine biosynthesis, PRPP + glutamine => IMP (module M00048, complete in this genome):
1. 5-Phospho-alpha-D-ribose 1-diphosphate + L-Glutamine => 5-Phosphoribosylamine. 5-Phosphoribosylamine + Diphosphate + L-Glutamate <=> L-Glutamine + 5-Phospho-alpha-D-ribose 1-diphosphate + H2O (R01072, EC 2.4.2.14). Catalysed by amidophosphoribosyltransferase: purF (KPR_2004).
2. 5-Phosphoribosylamine => 5'-Phosphoribosylglycinamide. ATP + 5-Phosphoribosylamine + Glycine <=> ADP + Orthophosphate + 5'-Phosphoribosylglycinamide (R04144, EC 6.3.4.13). Catalysed by phosphoribosylamine---glycine ligase: purD (KPR_0325).
3. 5'-Phosphoribosylglycinamide => 5'-Phosphoribosyl-N-formylglycinamide. 10-Formyltetrahydrofolate + 5'-Phosphoribosylglycinamide <=> Tetrahydrofolate + 5'-Phosphoribosyl-N-formylglycinamide (R04325, EC 2.1.2.2). Catalysed by phosphoribosylglycinamide formyltransferase 1: purN (KPR_1878). Alternatively: Formate + ATP + 5'-Phosphoribosylglycinamide <=> ADP + Orthophosphate + 5'-Phosphoribosyl-N-formylglycinamide (R06974, EC 6.3.1.21). Catalysed by phosphoribosylglycinamide formyltransferase 2: unnamed protein product (KPR_3275).
4. 5'-Phosphoribosyl-N-formylglycinamide => 2-(Formamido)-N1-(5'-phosphoribosyl)acetamidine. ATP + 5'-Phosphoribosyl-N-formylglycinamide + L-Glutamine + H2O <=> ADP + Orthophosphate + 2-(Formamido)-N1-(5'-phosphoribosyl)acetamidine + L-Glutamate (R04463, EC 6.3.5.3). Catalysed by phosphoribosylformylglycinamidine synthase: purL (KPR_1391).
5. 2-(Formamido)-N1-(5'-phosphoribosyl)acetamidine => Aminoimidazole ribotide. ATP + 2-(Formamido)-N1-(5'-phosphoribosyl)acetamidine <=> ADP + Orthophosphate + Aminoimidazole ribotide (R04208, EC 6.3.3.1). Catalysed by phosphoribosylformylglycinamidine cyclo-ligase: purM (KPR_1879).
6. Aminoimidazole ribotide => 5-Carboxyamino-1-(5-phospho-D-ribosyl)imidazole. ATP + Aminoimidazole ribotide + HCO3- <=> ADP + Orthophosphate + 5-Carboxyamino-1-(5-phospho-D-ribosyl)imidazole (R07404, EC 6.3.4.18). Catalysed by 5-(carboxyamino)imidazole ribonucleotide synthase: purK (KPR_4233).
7. 5-Carboxyamino-1-(5-phospho-D-ribosyl)imidazole <=> 1-(5-Phospho-D-ribosyl)-5-amino-4-imidazolecarboxylate (R07405, EC 5.4.99.18). Catalysed by 5-(carboxyamino)imidazole ribonucleotide mutase: purE (KPR_4234).
8. 1-(5-Phospho-D-ribosyl)-5-amino-4-imidazolecarboxylate <=> 1-(5'-Phosphoribosyl)-5-amino-4-(N-succinocarboxamide)-imidazole. ATP + 1-(5-Phospho-D-ribosyl)-5-amino-4-imidazolecarboxylate + L-Aspartate <=> ADP + Orthophosphate + 1-(5'-Phosphoribosyl)-5-amino-4-(N-succinocarboxamide)-imidazole (R04591, EC 6.3.2.6). Catalysed by phosphoribosylaminoimidazole-succinocarboxamide synthase: purC (KPR_1894).
9. 1-(5'-Phosphoribosyl)-5-amino-4-(N-succinocarboxamide)-imidazole <=> 1-(5'-Phosphoribosyl)-5-amino-4-imidazolecarboxamide. 1-(5'-Phosphoribosyl)-5-amino-4-(N-succinocarboxamide)-imidazole <=> Fumarate + 1-(5'-Phosphoribosyl)-5-amino-4-imidazolecarboxamide (R04559, EC 4.3.2.2). Catalysed by adenylosuccinate lyase: purB (KPR_2184).
10. 1-(5'-Phosphoribosyl)-5-amino-4-imidazolecarboxamide => 1-(5'-Phosphoribosyl)-5-formamido-4-imidazolecarboxamide. 10-Formyltetrahydrofolate + 1-(5'-Phosphoribosyl)-5-amino-4-imidazolecarboxamide <=> Tetrahydrofolate + 1-(5'-Phosphoribosyl)-5-formamido-4-imidazolecarboxamide (R04560, EC 2.1.2.3). Catalysed by phosphoribosylaminoimidazolecarboxamide formyltransferase / IMP cyclohydrolase: purH (KPR_0326).
11. 1-(5'-Phosphoribosyl)-5-formamido-4-imidazolecarboxamide <=> IMP. IMP + H2O <=> 1-(5'-Phosphoribosyl)-5-formamido-4-imidazolecarboxamide (R01127, EC 3.5.4.10). Catalysed by phosphoribosylaminoimidazolecarboxamide formyltransferase / IMP cyclohydrolase: purH.

Guanine ribonucleotide biosynthesis, IMP => GDP,GTP (module M00050, complete in this genome):
1. IMP => Xanthosine 5'-phosphate. IMP + NAD+ + H2O <=> Xanthosine 5'-phosphate + NADH + H+ (R01130, EC 1.1.1.205). Catalysed by IMP dehydrogenase: guaB (KPR_1441).
2. Xanthosine 5'-phosphate => GMP. ATP + Xanthosine 5'-phosphate + Ammonia <=> AMP + Diphosphate + GMP (R01230, EC 6.3.5.2). Catalysed by GMP synthase (glutamine-hydrolysing): unnamed protein product (KPR_2414), guaA (KPR_1442). Alternatively: ATP + Xanthosine 5'-phosphate + L-Glutamine + H2O <=> AMP + Diphosphate + GMP + L-Glutamate (R01231, EC 6.3.5.2). Catalysed by GMP synthase (glutamine-hydrolysing): unnamed protein product, guaA.
3. GMP <=> GDP. ATP + GMP <=> ADP + GDP (R00332, EC 2.7.4.8). Catalysed by guanylate kinase: gmk (KPR_0361).
4. GDP <=> GTP. ATP + GDP <=> ADP + GTP (R00330, EC 2.7.4.6). Catalysed by nucleoside-diphosphate kinase: ndk (KPR_1428).

Adenine ribonucleotide biosynthesis, IMP => ADP,ATP (module M00049, complete in this genome):
1. IMP => N6-(1,2-Dicarboxyethyl)-AMP. GTP + IMP + L-Aspartate <=> GDP + Orthophosphate + N6-(1,2-Dicarboxyethyl)-AMP (R01135, EC 6.3.4.4). Catalysed by adenylosuccinate synthase: purA (KPR_0552).
2. N6-(1,2-Dicarboxyethyl)-AMP => AMP. N6-(1,2-Dicarboxyethyl)-AMP <=> Fumarate + AMP (R01083, EC 4.3.2.2). Catalysed by adenylosuccinate lyase: purB.
3. AMP <=> ADP. ATP + AMP <=> 2 ADP (R00127, EC 2.7.4.3). Catalysed by adenylate kinase: adk (KPR_4210).
4. ADP <=> ATP. ATP + NDP <=> ADP + Nucleoside triphosphate (R00331, EC 2.7.4.6). Catalysed by nucleoside-diphosphate kinase: ndk.

Deoxyribonucleotide biosynthesis, ADP/GDP/CDP/UDP => dATP/dGTP/dCTP/dUTP (module M00053, complete in this genome):
1. ADP => dADP. dADP + Thioredoxin disulfide + H2O <=> Thioredoxin + ADP (R02017, EC 1.17.4.1). Catalysed by ribonucleoside-diphosphate reductase alpha chain: nrdA (KPR_2071), nrdE (KPR_1283); ribonucleoside-diphosphate reductase beta chain: nrdB (KPR_2070), nrdF (KPR_1282).
2. dADP <=> dATP. ATP + dADP <=> ADP + dATP (R01137, EC 2.7.4.6). Catalysed by nucleoside-diphosphate kinase: ndk.
3. New starting compound: GDP => dGDP. dGDP + Thioredoxin disulfide + H2O <=> GDP + Thioredoxin (R02019, EC 1.17.4.1). Catalysed by ribonucleoside-diphosphate reductase alpha chain: nrdA, nrdE; ribonucleoside-diphosphate reductase beta chain: nrdB, nrdF.
4. dGDP <=> dGTP. ATP + dGDP <=> ADP + dGTP (R01857, EC 2.7.4.6). Catalysed by nucleoside-diphosphate kinase: ndk.
5. New starting compound: CDP => dCDP. dCDP + Thioredoxin disulfide + H2O <=> Thioredoxin + CDP (R02024, EC 1.17.4.1). Catalysed by ribonucleoside-diphosphate reductase alpha chain: nrdA, nrdE; ribonucleoside-diphosphate reductase beta chain: nrdB, nrdF.
6. dCDP => dCTP. ATP + dCDP <=> ADP + dCTP (R02326, EC 2.7.4.6). Catalysed by nucleoside-diphosphate kinase: ndk.
7. New starting compound: UDP => dUDP. dUDP + Thioredoxin disulfide + H2O <=> Thioredoxin + UDP (R02018, EC 1.17.4.1). Catalysed by ribonucleoside-diphosphate reductase alpha chain: nrdA, nrdE; ribonucleoside-diphosphate reductase beta chain: nrdB, nrdF.
8. dUDP => dUTP. ATP + dUDP <=> ADP + dUTP (R02331, EC 2.7.4.6). Catalysed by nucleoside-diphosphate kinase: ndk.

Adenine ribonucleotide degradation, AMP => Urate (module M00958, partly present):
1. AMP => IMP. Reaction R00181. No gene is listed for this step.
2. IMP => Inosine. IMP + H2O <=> Inosine + Orthophosphate (R01126, EC 3.1.3.5, 3.1.3.-). Catalysed by 5'-nucleotidase: nagD (KPR_3883); 5'/3'-nucleotidase: surE (KPR_4103); 5'-nucleotidase / UDP-sugar diphosphatase: ushA (KPR_4217); GMP/IMP 5'-nucleotidase: unnamed protein product (KPR_0699).
3. From the substrate of step 1: AMP => Adenosine. AMP + H2O <=> Adenosine + Orthophosphate (R00183, EC 3.1.3.5). Catalysed by 5'-nucleotidase: nagD; 5'/3'-nucleotidase: surE; 5'-nucleotidase / UDP-sugar diphosphatase: ushA.
4. Adenosine => Inosine. Adenosine + H2O <=> Inosine + Ammonia (R01560, EC 3.5.4.4). Catalysed by adenosine deaminase: add (KPR_2997); purine-nucleoside/S-methyl-5'-thioadenosine phosphorylase / adenosine deaminase: unnamed protein product (KPR_2660), yfiH (KPR_1357).
5. Inosine <=> Hypoxanthine. Inosine + Orthophosphate <=> Hypoxanthine + alpha-D-Ribose 1-phosphate (R01863, EC 2.4.2.1). Catalysed by purine-nucleoside phosphorylase: deoD (KPR_0918); purine-nucleoside/S-methyl-5'-thioadenosine phosphorylase / adenosine deaminase: unnamed protein product, yfiH; purine/pyrimidine-nucleoside phosphorylase: unnamed protein product (KPR_4389).
6. Hypoxanthine => Xanthine. Reaction R01768 or R01769. No gene is listed for this step.
7. Xanthine => Urate. Reaction R02103 or R02107. No gene is listed for this step.

Guanine ribonucleotide degradation, GMP => Urate (module M00959, partly present):
1. GMP => Guanosine. GMP + H2O <=> Guanosine + Orthophosphate (R01227, EC 3.1.3.5, 3.1.3.-). Catalysed by 5'-nucleotidase: nagD; 5'/3'-nucleotidase: surE; 5'-nucleotidase / UDP-sugar diphosphatase: ushA; GMP/IMP 5'-nucleotidase: unnamed protein product.
2. Guanosine <=> Guanine. Guanosine + Orthophosphate <=> Guanine + alpha-D-Ribose 1-phosphate (R02147, EC 2.4.2.1). Catalysed by purine-nucleoside phosphorylase: deoD; purine-nucleoside/S-methyl-5'-thioadenosine phosphorylase / adenosine deaminase: unnamed protein product, yfiH; purine/pyrimidine-nucleoside phosphorylase: unnamed protein product.
3. Guanine => Xanthine. Guanine + H2O <=> Xanthine + Ammonia (R01676, EC 3.5.4.3). Catalysed by guanine deaminase: unnamed protein product (KPR_1972).
4. Xanthine => Urate. Reaction R02103 or R02107. No gene is listed for this step.

Further reactions:
- Urate => 5-Hydroxyisourate. Urate + NADH + H+ + Oxygen <=> 5-Hydroxyisourate + NAD+ + H2O (R09514, EC 1.14.13.113). Catalysed by FAD-dependent urate hydroxylase: unnamed protein product (KPR_2563).
- 5-Hydroxyisourate => 5-Hydroxy-2-oxo-4-ureido-2,5-dihydro-1H-imidazole-5-carboxylate. 5-Hydroxyisourate + H2O <=> 5-Hydroxy-2-oxo-4-ureido-2,5-dihydro-1H-imidazole-5-carboxylate (R06601, EC 3.5.2.17). Catalysed by 5-hydroxyisourate hydrolase: unnamed protein product (KPR_2566), hiuH (KPR_4077).
- 5-Hydroxy-2-oxo-4-ureido-2,5-dihydro-1H-imidazole-5-carboxylate => (S)-Allantoin. 5-Hydroxy-2-oxo-4-ureido-2,5-dihydro-1H-imidazole-5-carboxylate <=> (S)-Allantoin + CO2 (R06604, EC 4.1.1.97). Catalysed by 2-oxo-4-hydroxy-4-carboxy-5-ureidoimidazoline decarboxylase: unnamed protein product (KPR_2565).
- D-Ribose 5-phosphate => 5-Phospho-alpha-D-ribose 1-diphosphate. ATP + D-Ribose 5-phosphate <=> AMP + 5-Phospho-alpha-D-ribose 1-diphosphate (R01049, EC 2.7.6.1). Catalysed by ribose-phosphate pyrophosphokinase: prsA (KPR_3159).
- 1-(5'-Phosphoribosyl)-5-amino-4-imidazolecarboxamide <=> 5-Amino-4-imidazolecarboxyamide. 1-(5'-Phosphoribosyl)-5-amino-4-imidazolecarboxamide + Diphosphate <=> 5-Amino-4-imidazolecarboxyamide + 5-Phospho-alpha-D-ribose 1-diphosphate (R04378, EC 2.4.2.7). Catalysed by adenine phosphoribosyltransferase: apt (KPR_4205).
- AMP => Adenine. AMP + H2O <=> Adenine + D-Ribose 5-phosphate (R00182, EC 3.2.2.4). Catalysed by AMP nucleosidase: amn (KPR_3396); pyrimidine/purine-5'-nucleotide nucleosidase: ygdH (KPR_4147).
- Adenine => Hypoxanthine. Adenine + H2O <=> Hypoxanthine + Ammonia (R01244, EC 3.5.4.2). Catalysed by adenine deaminase: ade (KPR_1545).
- Hypoxanthine => IMP. IMP + Diphosphate <=> Hypoxanthine + 5-Phospho-alpha-D-ribose 1-diphosphate (R01132, EC 2.4.2.8). Catalysed by hypoxanthine phosphoribosyltransferase: hpt (KPR_1063).
- Adenine <=> Deoxyadenosine. Deoxyadenosine + Orthophosphate <=> Adenine + 2-Deoxy-D-ribose 1-phosphate (R02557, EC 2.4.2.1). Catalysed by purine-nucleoside phosphorylase: deoD.
- dAMP <=> dADP. ATP + dAMP <=> ADP + dADP (R01547, EC 2.7.4.3). Catalysed by adenylate kinase: adk.
- dAMP <=> Deoxyadenosine. dAMP + H2O <=> Deoxyadenosine + Orthophosphate (R02088, EC 3.1.3.5, 3.1.3.89). Catalysed by 5'-nucleotidase: nagD; 5'/3'-nucleotidase: surE; 5'-deoxynucleotidase: unnamed protein product (KPR_2024); 5'-nucleotidase / UDP-sugar diphosphatase: ushA.
- Deoxyadenosine => Deoxyinosine. Deoxyadenosine + H2O <=> Deoxyinosine + Ammonia (R02556, EC 3.5.4.4). Catalysed by adenosine deaminase: add.
- Deoxyinosine <=> Hypoxanthine. Deoxyinosine + Orthophosphate <=> Hypoxanthine + 2-Deoxy-D-ribose 1-phosphate (R02748, EC 2.4.2.1). Catalysed by purine-nucleoside phosphorylase: deoD.
- AMP <=> Adenine. AMP + Diphosphate <=> Adenine + 5-Phospho-alpha-D-ribose 1-diphosphate (R00190, EC 2.4.2.7). Catalysed by adenine phosphoribosyltransferase: apt.
- Inosine <=> IMP. ATP + Inosine <=> ADP + IMP (R01131, EC 2.7.1.73). Catalysed by inosine kinase: unnamed protein product (KPR_4213).
- Adenosine <=> Adenine. Adenosine + Orthophosphate <=> Adenine + alpha-D-Ribose 1-phosphate (R01561, EC 2.4.2.1). Catalysed by purine-nucleoside phosphorylase: deoD; purine-nucleoside/S-methyl-5'-thioadenosine phosphorylase / adenosine deaminase: unnamed protein product, yfiH; purine/pyrimidine-nucleoside phosphorylase: unnamed protein product.
- Xanthine => Xanthosine 5'-phosphate. Xanthosine 5'-phosphate + Diphosphate <=> Xanthine + 5-Phospho-alpha-D-ribose 1-diphosphate (R02142, EC 2.4.2.22, 2.4.2.8). Catalysed by hypoxanthine phosphoribosyltransferase: hpt; xanthine phosphoribosyltransferase: gpt (KPR_1177).
- Xanthosine 5'-phosphate => Xanthosine. Xanthosine 5'-phosphate + H2O <=> Xanthosine + Orthophosphate (R02719, EC 3.1.3.5). Catalysed by 5'-nucleotidase: nagD; 5'/3'-nucleotidase: surE; 5'-nucleotidase / UDP-sugar diphosphatase: ushA.
- Xanthosine <=> Xanthine. Xanthosine + Orthophosphate <=> Xanthine + alpha-D-Ribose 1-phosphate (R02297, EC 2.4.2.1). Catalysed by purine-nucleoside phosphorylase: deoD; purine/pyrimidine-nucleoside phosphorylase: unnamed protein product.
- Allantoate => (S)-Ureidoglycine. Allantoate + H2O <=> (S)-Ureidoglycine + Ammonia + CO2 (R02423, EC 3.5.3.9). Catalysed by allantoate deiminase: unnamed protein product (KPR_2442).
- Urea => HCO3- + Ammonia. Urea + 2 H2O <=> HCO3- + 2 Ammonia (R13420, EC 3.5.1.5). Catalysed by urease subunit alpha: unnamed protein product (KPR_4500); urease subunit beta: ure2 (KPR_4498); urease subunit gamma: ure3 (KPR_4497).
- Oxamate => Oxalate + Ammonia. Oxamate + H2O <=> Oxalate + Ammonia (R11617, EC 3.5.1.126). Catalysed by oxamate amidohydrolase: unnamed protein product (KPR_2435).
- (S)-Ureidoglycine => Glycine + Oxalureate. (S)-Ureidoglycine + Glyoxylate <=> Glycine + Oxalureate (R10908, EC 2.6.1.112). Catalysed by (S)-ureidoglycine---glyoxylate transaminase: unnamed protein product (KPR_2441).
- P1,P4-Bis(5'-adenosyl)tetraphosphate => ADP. P1,P4-Bis(5'-adenosyl)tetraphosphate + H2O <=> 2 ADP (R00125, EC 3.6.1.41). Catalysed by bis(5'-nucleosyl)-tetraphosphatase (symmetrical): apaH (KPR_0970).
- ATP => AMP. ATP + H2O <=> AMP + Diphosphate (R00087, EC 3.6.1.9). Catalysed by nucleoside triphosphate diphosphatase: mazG (KPR_4134).
- ATP => 3',5'-Cyclic AMP. ATP <=> 3',5'-Cyclic AMP + Diphosphate (R00089, EC 4.6.1.1). Catalysed by adenylate cyclase, class 1: unnamed protein product (KPR_0255).
- 3',5'-Cyclic AMP => AMP. 3',5'-Cyclic AMP + H2O <=> AMP (R00191, EC 3.1.4.53). Catalysed by 3',5'-cyclic-AMP phosphodiesterase: cpdA (KPR_0657), cpdA (KPR_4478).
- ATP => dATP. ATP + Formate <=> dATP + CO2 + H2O (R11634, EC 1.1.98.6). Catalysed by ribonucleoside-triphosphate reductase (formate): nrdD (KPR_0622).
- GMP => IMP. IMP + Ammonia + NADP+ <=> GMP + NADPH + H+ (R01134, EC 1.7.1.7). Catalysed by GMP reductase: guaC (KPR_1035).
- GMP <=> Guanosine. ATP + Guanosine <=> ADP + GMP (R01228, EC 2.7.1.73). Catalysed by inosine kinase: unnamed protein product.
- Guanine => GMP. GMP + Diphosphate <=> Guanine + 5-Phospho-alpha-D-ribose 1-diphosphate (R01229, EC 2.4.2.22, 2.4.2.8). Catalysed by hypoxanthine phosphoribosyltransferase: hpt; xanthine phosphoribosyltransferase: gpt.
- dGTP => dGMP. dGTP + H2O <=> dGMP + Diphosphate (R01855, EC 3.6.1.-). Catalysed by XTP/dITP diphosphohydrolase: rdgB (KPR_4658).
- dGMP <=> Deoxyguanosine. dGMP + H2O <=> Deoxyguanosine + Orthophosphate (R01968, EC 3.1.3.5, 3.1.3.89). Catalysed by 5'-nucleotidase: nagD; 5'/3'-nucleotidase: surE; 5'-deoxynucleotidase: unnamed protein product; 5'-nucleotidase / UDP-sugar diphosphatase: ushA.
- dGMP <=> dGDP. ATP + dGMP <=> ADP + dGDP (R02090, EC 2.7.4.8). Catalysed by guanylate kinase: gmk.
- N6-Succino-2-amino-2'-deoxyadenylate => dZMP. N6-Succino-2-amino-2'-deoxyadenylate <=> dZMP + Fumarate (R12851, EC 4.3.2.2). Catalysed by adenylosuccinate lyase: purB.
- dZMP => dZDP. dZMP + ATP <=> dZDP + ADP (R12852, EC 2.7.4.8). Catalysed by guanylate kinase: gmk.
- dZDP => dZTP. dZDP + ATP <=> dZTP + ADP (R12853, EC 2.7.4.6). Catalysed by nucleoside-diphosphate kinase: ndk.
- Deoxyguanosine <=> Guanine. Deoxyguanosine + Orthophosphate <=> Guanine + 2-Deoxy-D-ribose 1-phosphate (R01969, EC 2.4.2.1). Catalysed by purine-nucleoside phosphorylase: deoD.
- dGTP => Deoxyguanosine. dGTP + H2O <=> Deoxyguanosine + Triphosphate (R01856, EC 3.1.5.1). Catalysed by dGTPase: dgt (KPR_1106).
- GTP => GMP. GTP + H2O <=> GMP + Diphosphate (R00426, EC 3.6.1.9). Catalysed by nucleoside triphosphate diphosphatase: mazG.
- GTP => Guanosine 3'-diphosphate 5'-triphosphate. ATP + GTP <=> AMP + Guanosine 3'-diphosphate 5'-triphosphate (R00429, EC 2.7.6.5). Catalysed by GTP pyrophosphokinase: relA (KPR_4135); GTP diphosphokinase / guanosine-3',5'-bis(diphosphate) 3'-diphosphatase: spoT (KPR_0359).
- Guanosine 3'-diphosphate 5'-triphosphate <=> Guanosine 3',5'-bis(diphosphate). Guanosine 3'-diphosphate 5'-triphosphate + H2O <=> Guanosine 3',5'-bis(diphosphate) + Orthophosphate (R03409, EC 3.6.1.11, 3.6.1.40). Catalysed by exopolyphosphatase / guanosine-5'-triphosphate,3'-diphosphate pyrophosphatase: gppA (KPR_0234), ppx (KPR_1876).
- Guanosine 3',5'-bis(diphosphate) <=> GDP. Guanosine 3',5'-bis(diphosphate) + H2O <=> GDP + Diphosphate (R00336, EC 3.1.7.2). Catalysed by GTP diphosphokinase / guanosine-3',5'-bis(diphosphate) 3'-diphosphatase: spoT.
- GTP => 3',5'-Cyclic GMP. GTP <=> 3',5'-Cyclic GMP + Diphosphate (R00434, EC 4.6.1.1). Catalysed by adenylate cyclase, class 1: unnamed protein product.
- GTP => dGTP. GTP + Formate <=> dGTP + CO2 + H2O (R11633, EC 1.1.98.6). Catalysed by ribonucleoside-triphosphate reductase (formate): nrdD.
- ITP => IDP. ITP + H2O <=> IDP + Orthophosphate (R00719, EC 3.6.1.73). Catalysed by inosine/xanthosine triphosphatase: unnamed protein product (KPR_0927).
- IDP <=> ITP. ATP + IDP <=> ADP + ITP (R00722, EC 2.7.4.6). Catalysed by nucleoside-diphosphate kinase: ndk.
- ITP => IMP. ITP + H2O <=> IMP + Diphosphate (R00720, EC 3.6.1.66). Catalysed by XTP/dITP diphosphohydrolase: rdgB; nucleoside triphosphate diphosphatase: mazG.
- ADP-ribose => D-Ribose 5-phosphate. ADP-ribose + H2O <=> AMP + D-Ribose 5-phosphate (R01054, EC 3.6.1.13, 3.6.1.-). Catalysed by ADP-ribose diphosphatase: yqiE (KPR_4480), unnamed protein product (KPR_0080); ADP compounds hydrolase: unnamed protein product (KPR_0701).
- alpha-D-Ribose 1-phosphate <=> D-Ribose 5-phosphate (R01057, EC 5.4.2.2, 5.4.2.7). Catalysed by phosphoglucomutase: pgm (KPR_3868); phosphopentomutase: deoB (KPR_0917).
- XTP => Xanthosine 5'-phosphate. XTP + H2O <=> Xanthosine 5'-phosphate + Diphosphate (R02720, EC 3.6.1.66). Catalysed by XTP/dITP diphosphohydrolase: rdgB.
- dIDP <=> dITP. ATP + dIDP <=> ADP + dITP (R03530, EC 2.7.4.6). Catalysed by nucleoside-diphosphate kinase: ndk.
- dITP => 2'-Deoxyinosine 5'-phosphate. dITP + H2O <=> 2'-Deoxyinosine 5'-phosphate + Diphosphate (R03531, EC 3.6.1.66). Catalysed by XTP/dITP diphosphohydrolase: rdgB.
- 2',3'-Cyclic AMP => 3'-AMP. 2',3'-Cyclic AMP + H2O <=> 3'-AMP (R03537, EC 3.1.4.16). Catalysed by 2',3'-cyclic-nucleotide 2'-phosphodiesterase / 3'-nucleotidase: cpdB (KPR_0583).
- 3'-AMP => Adenosine. 3'-AMP + H2O <=> Adenosine + Orthophosphate (R01562, EC 3.1.3.6). Catalysed by 2',3'-cyclic-nucleotide 2'-phosphodiesterase / 3'-nucleotidase: cpdB; 5'/3'-nucleotidase: surE.
- 2',3'-Cyclic GMP => Guanosine 3'-phosphate. 2',3'-Cyclic GMP + H2O <=> Guanosine 3'-phosphate (R05135, EC 3.1.4.16). Catalysed by 2',3'-cyclic-nucleotide 2'-phosphodiesterase / 3'-nucleotidase: cpdB.
- Guanosine 3'-phosphate => Guanosine. Guanosine 3'-phosphate + H2O <=> Guanosine + Orthophosphate (R02148, EC 3.1.3.6). Catalysed by 2',3'-cyclic-nucleotide 2'-phosphodiesterase / 3'-nucleotidase: cpdB; 5'/3'-nucleotidase: surE.
- Sulfate => Adenylyl sulfate. ATP + Sulfate <=> Diphosphate + Adenylyl sulfate (R00529, EC 2.7.7.4). Catalysed by sulfate adenylyltransferase subunit 1: cysN (KPR_4110); sulfate adenylyltransferase subunit 2: cysD (KPR_4111).
- Adenylyl sulfate => 3'-Phosphoadenylyl sulfate. ATP + Adenylyl sulfate <=> ADP + 3'-Phosphoadenylyl sulfate (R00509, EC 2.7.1.25). Catalysed by adenylylsulfate kinase: cysC (KPR_4109).

Modules complete in this genome:
- De novo purine biosynthesis, PRPP + glutamine => IMP (M00048)
- Adenine ribonucleotide biosynthesis, IMP => ADP,ATP (M00049)
- Guanine ribonucleotide biosynthesis, IMP => GDP,GTP (M00050)
- Deoxyribonucleotide biosynthesis, ADP/GDP/CDP/UDP => dATP/dGTP/dCTP/dUTP (M00053)
- PRPP biosynthesis, ribose-5P => PRPP (M00005)
